Pathway: Benzoate degradation - Aurantimicrobium sp. INA4
KEGG pathway aut00362
Organism: Aurantimicrobium sp. INA4 (Prokaryotes > Bacteria > Actinomycetota > Aurantimicrobium)
The steps and any description are KEGG's general ones. This genome's genes are matched to them by orthology.
Only part of this genome's gene assignments is listed here.
Class: Metabolism > Xenobiotics biodegradation and metabolism

Reactions:
2-Oxo-2,3-dihydrofuran-5-acetate => 3-Oxoadipate. 2-Oxo-2,3-dihydrofuran-5-acetate + H2O <=> 3-Oxoadipate (R02991, EC 3.1.1.24). Catalysed by 3-oxoadipate enol-lactonase: AINA4_03800.
Cyclohexane-1-carboxylate => trans-4-Hydroxycyclohexanecarboxylate. Cyclohexane-1-carboxylate + 2 Reduced ferredoxin + Oxygen + 2 H+ <=> trans-4-Hydroxycyclohexanecarboxylate + 2 Oxidized ferredoxin + H2O (R13327, EC 1.14.15.40). Catalysed by 3-phenylpropionate/trans-cinnamate dioxygenase ferredoxin reductase component: AINA4_03910.
3,4-Dihydroxybenzoate => 4-Carboxy-2-hydroxymuconate semialdehyde. 3,4-Dihydroxybenzoate + Oxygen <=> 4-Carboxy-2-hydroxymuconate semialdehyde (R01632, EC 1.13.11.8). Catalysed by protocatechuate 4,5-dioxygenase, alpha chain: AINA4_04040; protocatechuate 4,5-dioxygenase, beta chain: pcaH (AINA4_04050).
4-Hydroxybenzoate <=> 3,4-Dihydroxybenzoate. 4-Hydroxybenzoate + Oxygen + NADPH + H+ <=> 3,4-Dihydroxybenzoate + NADP+ + H2O (R01298, EC 1.14.13.2). Catalysed by p-hydroxybenzoate 3-monooxygenase: pobA (AINA4_03950).
2-Hydroxy-2-hydropyrone-4,6-dicarboxylate => 2-Pyrone-4,6-dicarboxylate. 2-Hydroxy-2-hydropyrone-4,6-dicarboxylate + NAD+ <=> 2-Pyrone-4,6-dicarboxylate + NADH + H+ (R04278, EC 1.1.1.312). Catalysed by 2-hydroxy-4-carboxymuconate semialdehyde hemiacetal dehydrogenase: AINA4_04060.
(1E)-4-Oxobut-1-ene-1,2,4-tricarboxylate => 4-Carboxy-4-hydroxy-2-oxoadipate. 4-Carboxy-4-hydroxy-2-oxoadipate <=> (1E)-4-Oxobut-1-ene-1,2,4-tricarboxylate + H2O (R04478, EC 4.2.1.83). Catalysed by 4-oxalmesaconate hydratase: fldW (AINA4_04020).
(1E)-4-Oxobut-1-ene-1,2,4-tricarboxylate <=> (1E,3E)-4-Hydroxybuta-1,3-diene-1,2,4-tricarboxylate (R07839, EC 5.3.2.8). Catalysed by 4-oxalomesaconate tautomerase: fldA (AINA4_04010).
2-Hydroxy-2-hydropyrone-4,6-dicarboxylate => 2-Pyrone-4,6-dicarboxylate. 2-Hydroxy-2-hydropyrone-4,6-dicarboxylate + NADP+ <=> 2-Pyrone-4,6-dicarboxylate + NADPH + H+ (R04279, EC 1.1.1.312). Catalysed by 2-hydroxy-4-carboxymuconate semialdehyde hemiacetal dehydrogenase: AINA4_04060.
